Pentose phosphate pathway in an organism or community that the file does not name
Subsystem of ICLAU Benito-Vaquerizo (cobra) (asuazos/Tesis_DIB), a genome-scale metabolic model of an organism or community that the file does not name. It holds 11 reactions and 15 genes.
The model file names no subsystems; reactions are grouped by the subsystem or pathway that their identifiers have in BiGG, VMH, KEGG or MetaCyc, so a group may be only a fragment of its pathway.

1. D-Ribose 1,5-phosphomutase, EC 5.4.2.2, 5.4.2.7
   Ribose 1-phosphate <=> ribose-5-phosphate  (cytosol_auto)
   Genes: CAETHG_RS19250

2. ATP:D-ribose-5-phosphate pyrophosphotransferase, EC 2.7.6.1
   ATP + ribose-5-phosphate => AMP + PRPP  (cytosol_auto)
   Genes: CAETHG_RS09805

3. D-Ribose-5-phosphate ketol-isomerase, EC 5.3.1.6
   ribose-5-phosphate <=> D-Ribulose5-phosphate  (cytosol_auto)
   Genes: CAETHG_RS11495

4. D-Ribulose-5-phosphate 3-epimerase, EC 5.1.3.1
   D-Ribulose5-phosphate <=> D-Xylulose5-phosphate  (cytosol_auto)
   Genes: CAETHG_RS16435

5. Sedoheptulose-7-phosphate:D-glyceraldehyde-3-phosphate, EC 2.2.1.1
   Glyceraldehyde3-phosphate + Sedoheptulose7-phosphate <=> ribose-5-phosphate + D-Xylulose5-phosphate  (cytosol_auto)
   Genes: CAETHG_RS11925 or CAETHG_RS03090 or CAETHG_RS03095 or CAETHG_RS11920

6. ATP:D-Gluconate 6-phosphotransferase, EC 2.7.1.12
   ATP + Gluconate <=> ADP + 6-Phospho-D-gluconate  (cytosol_auto)
   Genes: CAETHG_RS15965

7. 6-Phospho-D-gluconate:NADP+ 2-oxidoreductase (decarboxylating), EC 1.1.1.351, 1.1.1.44
   NADP+ + 6-Phospho-D-gluconate => CO2 + NADPH + D-Ribulose5-phosphate  (cytosol_auto)
   Genes: CAETHG_RS15955

8. 2-Deoxy-D-ribose 1-phosphate 1,5-phosphomutase, EC 5.4.2.7
   deoxyribose-1-phosphate <=> deoxyribose-5-phosphate  (cytosol_auto)
   Genes: CAETHG_RS19250

9. 2-Deoxy-D-ribose-5-phosphate acetaldehyde-lyase, EC 4.1.2.4
   deoxyribose-5-phosphate <=> Acetaldehyde + Glyceraldehyde3-phosphate  (cytosol_auto)
   Genes: CAETHG_RS19240

10. Sedoheptulose-7-phosphate:D-glyceraldehyde-3-phosphate, EC 2.2.1.2
   Glyceraldehyde3-phosphate + Sedoheptulose7-phosphate <=> D-fructose-6-phosphate + D-Erythrose4-phosphate  (cytosol_auto)
   Genes: CAETHG_RS08760 or CAETHG_RS03160

11. 2-dehydro-3-deoxy-D-gluconate-6-phosphate, EC 4.1.2.-, 4.1.2.14
   2-Keto-3-deoxy-6-phosphogluconate <=> Pyruvate + Glyceraldehyde3-phosphate  (cytosol_auto)
   Genes: (CAETHG_RS15975 or CAETHG_RS16910) and (CAETHG_RS15975 or CAETHG_RS16910)